1739529.0 (lanl/friendlyNets): Methane metabolism
Organism: Porphyromonas sp. HMSC077F02
3 reactions and 3 genes.
The model file names no subsystems; reactions are grouped by the subsystem or pathway that their identifiers have in BiGG, VMH, KEGG or MetaCyc, so a group may be only a fragment of its pathway.

1. ATP:D-fructose-6-phosphate 1-phosphotransferase, EC 2.7.1.11
   D-fructose-6-phosphate + ATP → D-fructose-1,6-bisphosphate + ADP + H+  (cytosol)
   Genes: WP_018028839.1 or WP_070708237.1

2. D-fructose-1,6-bisphosphate D-glyceraldehyde-3-phosphate-lyase (glycerone-phosphate-forming), EC 4.1.2.13
   D-fructose-1,6-bisphosphate ⇌ Glycerone-phosphate + Glyceraldehyde3-phosphate  (cytosol)
   Genes: WP_026161798.1

3. S-(hydroxymethyl)glutathione synthase, EC 4.4.1.22
   Formaldehyde + GSH ⇌ S-(Hydroxymethyl)glutathione  (cytosol)

Genes: WP_018028839.1, WP_070708237.1, WP_026161798.1